A KEGG organism pathway
Organism: Helicobacter pylori oki102 (Prokaryotes > Bacteria > Campylobacterota > Helicobacter)
Genes are placed on KEGG's reference pathway by orthology. The organism may not use every step.

Reactions
UDP-N-acetyl-alpha-D-glucosamine => UDP-N-acetyl-3-(1-carboxyvinyl)-D-glucosamine. Phosphoenolpyruvate + UDP-N-acetyl-alpha-D-glucosamine <=> UDP-N-acetyl-3-(1-carboxyvinyl)-D-glucosamine + Orthophosphate (R00660, EC 2.5.1.7). Catalysed by UDP-N-acetylglucosamine 1-carboxyvinyltransferase: HPOKI102_03770.
UDP-N-acetyl-3-(1-carboxyvinyl)-D-glucosamine => UDP-N-acetylmuramate. UDP-N-acetylmuramate + NAD+ <=> UDP-N-acetyl-3-(1-carboxyvinyl)-D-glucosamine + NADH + H+ (R03191, EC 1.3.1.98). Catalysed by UDP-N-acetylmuramate dehydrogenase: murB (HPOKI102_07145).
UDP-N-acetylmuramate => UDP-N-acetylmuramoyl-L-alanine. ATP + UDP-N-acetylmuramate + L-Alanine <=> ADP + Orthophosphate + UDP-N-acetylmuramoyl-L-alanine (R03193, EC 6.3.2.8). Catalysed by UDP-N-acetylmuramate--alanine ligase: HPOKI102_03900.
UDP-N-acetylmuramoyl-L-alanine => UDP-N-acetylmuramoyl-L-alanyl-D-glutamate. ATP + UDP-N-acetylmuramoyl-L-alanine + D-Glutamate <=> ADP + Orthophosphate + UDP-N-acetylmuramoyl-L-alanyl-D-glutamate (R02783, EC 6.3.2.9). Catalysed by UDP-N-acetylmuramoylalanine--D-glutamate ligase: HPOKI102_04545.
UDP-N-acetylmuramoyl-L-alanyl-gamma-D-glutamyl-L-lysine + D-Alanyl-D-alanine => UDPMurNAc(oyl-L-Ala-D-gamma-Glu-L-Lys-D-Ala-D-Ala). ATP + UDP-N-acetylmuramoyl-L-alanyl-gamma-D-glutamyl-L-lysine + D-Alanyl-D-alanine <=> ADP + Orthophosphate + UDPMurNAc(oyl-L-Ala-D-gamma-Glu-L-Lys-D-Ala-D-Ala) (R04573, EC 6.3.2.10). Catalysed by UDP-N-acetylmuramoyl-tripeptide--D-alanyl-D-alanine ligase: HPOKI102_03355.
UDPMurNAc(oyl-L-Ala-D-gamma-Glu-L-Lys-D-Ala-D-Ala) + di-trans,poly-cis-Undecaprenyl phosphate => MurAc(oyl-L-Ala-D-gamma-Glu-L-Lys-D-Ala-D-Ala)-diphospho-undecaprenol. UDPMurNAc(oyl-L-Ala-D-gamma-Glu-L-Lys-D-Ala-D-Ala) + di-trans,poly-cis-Undecaprenyl phosphate <=> UMP + MurAc(oyl-L-Ala-D-gamma-Glu-L-Lys-D-Ala-D-Ala)-diphospho-undecaprenol (R05629, EC 2.7.8.13). Catalysed by phospho-N-acetylmuramoyl-pentapeptide-transferase: HPOKI102_04550.
MurAc(oyl-L-Ala-D-gamma-Glu-L-Lys-D-Ala-D-Ala)-diphospho-undecaprenol => Undecaprenyl-diphospho-N-acetylmuramoyl-(N-acetylglucosamine)-L-alanyl-gamma-D-glutamyl-L-lysyl-D-alanyl-D-alanine. MurAc(oyl-L-Ala-D-gamma-Glu-L-Lys-D-Ala-D-Ala)-diphospho-undecaprenol + UDP-N-acetyl-alpha-D-glucosamine <=> Undecaprenyl-diphospho-N-acetylmuramoyl-(N-acetylglucosamine)-L-alanyl-gamma-D-glutamyl-L-lysyl-D-alanyl-D-alanine + UDP (R05662, EC 2.4.1.227). Catalysed by UDP-N-acetylglucosamine--N-acetylmuramyl-(pentapeptide) pyrophosphoryl-undecaprenol N-acetylglucosamine transferase: HPOKI102_06090.
UDP-N-acetylmuramoyl-L-alanyl-D-glutamate => UDP-N-acetylmuramoyl-L-alanyl-gamma-D-glutamyl-meso-2,6-diaminopimelate. ATP + UDP-N-acetylmuramoyl-L-alanyl-D-glutamate + meso-2,6-Diaminoheptanedioate <=> ADP + Orthophosphate + UDP-N-acetylmuramoyl-L-alanyl-gamma-D-glutamyl-meso-2,6-diaminopimelate (R02788, EC 6.3.2.13). Catalysed by UDP-N-acetylmuramoyl-L-alanyl-D-glutamate--2,6-diaminopimelate ligase: HPOKI102_07550.
UDP-N-acetylmuramoyl-L-alanyl-gamma-D-glutamyl-meso-2,6-diaminopimelate + D-Alanyl-D-alanine => UDP-N-acetylmuramoyl-L-alanyl-D-glutamyl-6-carboxy-L-lysyl-D-alanyl-D-alanine. ATP + UDP-N-acetylmuramoyl-L-alanyl-gamma-D-glutamyl-meso-2,6-diaminopimelate + D-Alanyl-D-alanine <=> ADP + Orthophosphate + UDP-N-acetylmuramoyl-L-alanyl-D-glutamyl-6-carboxy-L-lysyl-D-alanyl-D-alanine (R04617, EC 6.3.2.10). Catalysed by UDP-N-acetylmuramoyl-tripeptide--D-alanyl-D-alanine ligase: HPOKI102_03355.
UDP-N-acetylmuramoyl-L-alanyl-D-glutamyl-6-carboxy-L-lysyl-D-alanyl-D-alanine + di-trans,poly-cis-Undecaprenyl phosphate => Undecaprenyl-diphospho-N-acetylmuramoyl-L-alanyl-D-glutamyl-meso-2,6-diaminopimeloyl-D-alanyl-D-alanine. UDP-N-acetylmuramoyl-L-alanyl-D-glutamyl-6-carboxy-L-lysyl-D-alanyl-D-alanine + di-trans,poly-cis-Undecaprenyl phosphate <=> UMP + Undecaprenyl-diphospho-N-acetylmuramoyl-L-alanyl-D-glutamyl-meso-2,6-diaminopimeloyl-D-alanyl-D-alanine (R05630, EC 2.7.8.13). Catalysed by phospho-N-acetylmuramoyl-pentapeptide-transferase: HPOKI102_04550.
Undecaprenyl-diphospho-N-acetylmuramoyl-L-alanyl-D-glutamyl-meso-2,6-diaminopimeloyl-D-alanyl-D-alanine => Undecaprenyl-diphospho-N-acetylmuramoyl-(N-acetylglucosamine)-L-alanyl-D-glutamyl-meso-2,6-diaminopimeloyl-D-alanyl-D-alanine. Undecaprenyl-diphospho-N-acetylmuramoyl-L-alanyl-D-glutamyl-meso-2,6-diaminopimeloyl-D-alanyl-D-alanine + UDP-N-acetyl-alpha-D-glucosamine <=> Undecaprenyl-diphospho-N-acetylmuramoyl-(N-acetylglucosamine)-L-alanyl-D-glutamyl-meso-2,6-diaminopimeloyl-D-alanyl-D-alanine + UDP (R05032, EC 2.4.1.227). Catalysed by UDP-N-acetylglucosamine--N-acetylmuramyl-(pentapeptide) pyrophosphoryl-undecaprenol N-acetylglucosamine transferase: HPOKI102_06090.
UDP-N-acetyl-3-(1-carboxyvinyl)-D-glucosamine => UDP-N-acetylmuramate. UDP-N-acetylmuramate + NADP+ <=> UDP-N-acetyl-3-(1-carboxyvinyl)-D-glucosamine + NADPH + H+ (R03192, EC 1.3.1.98). Catalysed by UDP-N-acetylmuramate dehydrogenase: murB.
D-Alanine <=> D-Alanyl-D-alanine. ATP + 2 D-Alanine <=> ADP + Orthophosphate + D-Alanyl-D-alanine (R01150, EC 6.3.2.4). Catalysed by D-alanine-D-alanine ligase: HPOKI102_03365.
trans,trans-Farnesyl diphosphate => di-trans,poly-cis-Undecaprenyl diphosphate. trans,trans-Farnesyl diphosphate + 8 Isopentenyl diphosphate <=> di-trans,poly-cis-Undecaprenyl diphosphate + 8 Diphosphate (R06447, EC 2.5.1.31). Catalysed by undecaprenyl diphosphate synthase: HPOKI102_06480.

Other genes on the map
HPOKI102_04025: penicillin-binding protein 1A [K05366; EC 2.4.99.28, 3.4.16.4]
HPOKI102_08010: cell division protein FtsW [K03588; EC 2.4.99.28]
HPOKI102_08035: penicillin-binding protein 2 [K05515; EC 3.4.16.4]
HPOKI102_07990: cell division protein FstI [K03587; EC 3.4.16.4]

The pathway described above: Peptidoglycan biosynthesis - Helicobacter pylori oki102
KEGG pathway hpyb00550
Class: Metabolism > Glycan biosynthesis and metabolism
